One subsystem of bin_134 (David-Lee86/min-com-choc), a genome-scale metabolic model of an organism or community that the file does not name: 16 reactions and 10 genes.

1. RXN-13733
   a dihydroceramide + H2O => sphinganine + a carboxylate  (cytosol)

2. ATP:sphinganine 1-phosphotransferase
   sphinganine + ATP => H+ + sphinganine 1-phosphate + ADP  (cytosol)

3. Sphinganine-1-phosphate pamlmitaldehyde-lyase
   sphinganine 1-phosphate => hexadecanal + O-phosphoethanolamine  (cytosol)
   Genes: (bin_134_contig397_4011_4289_+) or (bin_134_contig397_3696_3950_+)

4. Palmitaldehyde:NAD+ oxidoreductase
   hexadecanal + NAD+ + H2O => palmitate + NADH + 2 H+  (cytosol)
   Genes: (bin_134_contig170_3797_4147_-) or (bin_134_contig20_2_256_+) or (bin_134_contig20_686_910_+) or (bin_134_contig170_3177_3755_-) or (bin_134_contig20_271_660_+) or (bin_134_contig170_2429_3094_-) or (bin_134_contig376_7684_8007_-) or (bin_134_contig376_8182_8448_-)

5. Palmitate:CoA ligase (AMP-forming)
   palmitate + coenzyme A + ATP => palmitoyl-CoA + diphosphate + AMP  (cytosol)

6. dihydrosphingosine phosphatase
   sphinganine 1-phosphate + H2O => sphinganine + phosphate  (cytosol)

7. RXN-13732
   (4R)-4-hydroxy-N-[(2R)-2-hydroxy-very-long-chain-acyl]-1-O-[hydroxy(6-O-{6-O-[(1D-myo-inositol-1-O-yl)phosphoryl]-α-D-mannosyl}-1D-myo-inositol-1-O-yl)hydroxyphosphoryl]sphinganine + H2O => a very-long-chain (2'R)-2'-hydroxy-phytoceramide + phosphoinositol-α-mannoside-phosphoinositol  (cytosol)

8. Phytoceramidase
   a very-long-chain (2'R)-2'-hydroxy-phytoceramide + H2O => a phytosphingosine + a very-long-chain (2R)-2-hydroxy fatty acid  (cytosol)

9. RXN-13731
   (4R)-4-hydroxy-N-[(2R)-2-hydroxy-very-long-chain-acyl]-1-O-{[6-O-(α-D-mannosyl)-1D-myo-inositol-1-O-yl]hydroxyphosphoryl}sphinganine + H2O => a very-long-chain (2'R)-2'-hydroxy-phytoceramide + phosphoinositol-α-mannoside + H+  (cytosol)

10. RXN-13730
   (4R)-4-hydroxy-N-[(2R)-2-hydroxy-very-long-chain-acyl]-1-O-[(1D-myo-inositol-1-O-yl)hydroxyphosphoryl]sphinganine + H2O => a very-long-chain (2'R)-2'-hydroxy-phytoceramide + 1D-myo-inositol 1-monophosphate + H+  (cytosol)

11. RXN-20649
   (R)-2-hydroxyhexadecanal + NAD+ + H2O => (R)-2-hydroxyhexadecanoate + NADH + 2 H+  (cytosol)
   Genes: (bin_134_contig170_3797_4147_-) or (bin_134_contig20_2_256_+) or (bin_134_contig20_686_910_+) or (bin_134_contig170_3177_3755_-) or (bin_134_contig20_271_660_+) or (bin_134_contig170_2429_3094_-) or (bin_134_contig376_7684_8007_-) or (bin_134_contig376_8182_8448_-)

12. RXN-20650
   (R)-2-hydroxyhexadecanoate + dioxygen => pentadecanoate + CO2 + H2O  (cytosol)

13. RXN-20651
   pentadecanoate + coenzyme A + ATP => pentadecanoyl-CoA + diphosphate + AMP  (cytosol)

14. RXN-13729
   phytosphingosine (C18) 1-phosphate => (R)-2-hydroxyhexadecanal + O-phosphoethanolamine  (cytosol)
   Genes: (bin_134_contig397_4011_4289_+) or (bin_134_contig397_3696_3950_+)

15. PHS kinase
   phytosphingosine + ATP => phytosphingosine (C18) 1-phosphate + ADP + H+  (cytosol)

16. sphingoid base phosphate phosphatase
   phytosphingosine (C18) 1-phosphate + H2O => phytosphingosine + phosphate  (cytosol)

Subsystem: ceramide and sphingolipid recycling and degradation (yeast)